One subsystem of EMBL GEMs Oceanobacillus caeni HM6, a genome-scale metabolic model of Oceanobacillus caeni HM6: 83 reactions and 78 genes.
The model file names no subsystems; reactions are grouped by the subsystem or pathway that their identifiers have in BiGG, VMH, KEGG or MetaCyc, so a group may be only a fragment of its pathway.

reaction | equation | compartment | EC | gene rule | PMID
Acyl-carrier protein synthase | Apoprotein + Coenzyme A -> Acyl carrier protein + H+ + Adenosine 3',5'-bisphosphate | cytosol | 2.7.8.7 | WP_047183671.1 | -
4-amino-4-deoxychorismate synthase | Chorismate + L-Glutamine -> 4-amino-4-deoxychorismate + L-Glutamate | cytosol | 2.6.1.85 | WP_060668928.1 | -
4-aminobenzoate synthase | 4-amino-4-deoxychorismate -> 4-Aminobenzoate + H+ + Pyruvate | cytosol | 4.1.3.38 | WP_060667923.1 or WP_060668928.1 | -
Dihydropteroate synthase | 4-Aminobenzoate + 6-hydroxymethyl-dihydropterin pyrophosphate -> Dihydropteroate + Diphosphate | cytosol | 2.5.1.15 | WP_047186922.1 | -
Dihydrofolate synthase | ATP + Dihydropteroate + L-Glutamate -> ADP + 7,8-Dihydrofolate + H+ + Phosphate | cytosol | 6.3.2.17 | WP_060667877.1 | -
Dihydrofolate reductase | 7,8-Dihydrofolate + H+ + Nicotinamide adenine dinucleotide phosphate - reduced <-> Nicotinamide adenine dinucleotide phosphate + 5,6,7,8-Tetrahydrofolate | cytosol | 1.5.1.3 | WP_060668511.1 | -
Glutamyl-tRNA synthetase | ATP + L-Glutamate + TRNA (Glu) -> AMP + L-Glutamyl-tRNA(Glu) + Diphosphate | cytosol | 6.1.1.24 | WP_047185924.1 | -
Glutamyl-tRNA reductase | L-Glutamyl-tRNA(Glu) + H+ + Nicotinamide adenine dinucleotide phosphate - reduced -> L-Glutamate 1-semialdehyde + Nicotinamide adenine dinucleotide phosphate + TRNA (Glu) | cytosol | 1.2.1.70 | - | -
Glutamate-1-semialdehyde aminotransferase | L-Glutamate 1-semialdehyde <-> 5-Amino-4-oxopentanoate | cytosol | 5.4.3.8 | WP_060667952.1 or WP_060669230.1 | -
Porphobilinogen synthase | 2 5-Amino-4-oxopentanoate -> H+ + 2 H2O + Porphobilinogen | cytosol | 4.2.1.24 | WP_047183707.1 | -
Hydroxymethylbilane synthase | H2O + 4 Porphobilinogen -> Hydroxymethylbilane + 4 Ammonium | cytosol | 4.3.1.8 | WP_060667954.1 | -
Uroporphyrinogen-III synthase | Hydroxymethylbilane -> H2O + Uroporphyrinogen III | cytosol | 4.2.1.75 | WP_060667953.1 | -
Uroporphyrinogen decarboxylase (uroporphyrinogen III) | 4 H+ + Uroporphyrinogen III -> 4 CO2 + Coproporphyrinogen III | cytosol | 4.1.1.37 | WP_047186732.1 | -
Coproporphyrinogen oxidase (O2 required) | Coproporphyrinogen III + 2 H+ + O2 -> 2 CO2 + 2 H2O + Protoporphyrinogen IX | cytosol | 1.3.3.3 | WP_060668331.1 | -
Protoporphyrinogen oxidase (aerobic) | 1.5 O2 + Protoporphyrinogen IX -> 3 H2O + Protoporphyrin | cytosol | 1.3.3.4 | WP_060668182.1 or WP_083452455.1 | -
Ferrochelatase | Fe2+ + Protoporphyrin -> 2 H+ + Protoheme | cytosol | 4.99.1.1 | - | -
S-adenosylmethione:2-demethylmenaquinone methyltransferase | 2-Demethylmenaquinone 8 + S-Adenosyl-L-methionine -> S-Adenosyl-L-homocysteine + H+ + Menaquinone 8 | cytosol | - | - | -
5-amino-6-(5-phosphoribosylamino)uracil reductase | 5-Amino-6-(5'-phosphoribosylamino)uracil + H+ + Nicotinamide adenine dinucleotide phosphate - reduced -> 5-Amino-6-(5'-phosphoribitylamino)uracil + Nicotinamide adenine dinucleotide phosphate | cytosol | 1.1.1.193 | WP_047184523.1 | -
Pyrimidine phosphatase | 5-Amino-6-(5'-phosphoribitylamino)uracil + H2O -> 4-(1-D-Ribitylamino)-5-aminouracil + Phosphate | cytosol | 3.1.3.- | - | -
Riboflavin synthase | 4-(1-D-Ribitylamino)-5-aminouracil + 3,4-dihydroxy-2-butanone 4-phosphate -> 6,7-Dimethyl-8-(1-D-ribityl)lumazine + 2 H2O + Phosphate | cytosol | 2.5.1.78 | WP_060668444.1 or (WP_060668444.1 and WP_060668445.1) | -
Riboflavin synthase | 2 6,7-Dimethyl-8-(1-D-ribityl)lumazine -> 4-(1-D-Ribitylamino)-5-aminouracil + Riboflavin | cytosol | 2.5.1.9 | WP_060668444.1 or (WP_060668444.1 and WP_060668445.1) | -
Riboflavin kinase | ATP + Riboflavin -> ADP + FMN + H+ | cytosol | 2.7.1.26 | WP_060667959.1 | -
FMN adenylyltransferase | ATP + FMN + H+ -> Flavin adenine dinucleotide oxidized + Diphosphate | cytosol | 2.7.7.2 | WP_060667959.1 | -
FMN reductase | FMN + H+ + Nicotinamide adenine dinucleotide - reduced -> Reduced FMN + Nicotinamide adenine dinucleotide | cytosol | 1.5.1.42 | WP_047186837.1 or WP_060669175.1 or WP_060669264.1 or WP_060669319.1 | -
FMN reductase | FMN + H+ + Nicotinamide adenine dinucleotide phosphate - reduced -> Reduced FMN + Nicotinamide adenine dinucleotide phosphate | cytosol | 1.5.1.39 | WP_047186837.1 or WP_060669264.1 or WP_060669319.1 | -
Biotin synthase | Dethiobiotin + 2 Sulfur <-> Biotin + Hydrogen sulfide | cytosol | 2.8.1.6 | - | -
Cyclic pyranopterin monophosphate synthase | GTP + H2O -> Cyclic pyranopterin monophosphate + Diphosphate | cytosol | 4.1.99.18 | WP_047186284.1 and WP_060668362.1 | -
Molybdopterin synthase | Cyclic pyranopterin monophosphate + Cu2+ + 2 MoaD Protein with thiocarboxylate -> 5 H+ + 2 MoaD Protein with carboxylate + Molybdopterin | cytosol | - | - | -
Molybdopterin synthase sulfurylase | ATP + H+ + MoaD Protein with carboxylate -> MoaD Protein with bound AMP + Diphosphate | cytosol | - | WP_060667651.1 | -
MoaD sulfuration (nadh, assumed) | IscS with bound sulfur + MoaD Protein with bound AMP + Nicotinamide adenine dinucleotide - reduced -> AMP + IscS sulfur acceptor protein + MoaD Protein with thiocarboxylate + Nicotinamide adenine dinucleotide | cytosol | - | - | -
ISC Cysteine desulfuration | L-Cysteine + IscS sulfur acceptor protein -> L-Alanine + IscS with bound sulfur | cytosol | - | WP_047185416.1 or WP_060667928.1 | -
Alanine transaminase | L-Alanine + Pyridoxal 5'-phosphate -> Pyridoxamine 5'-phosphate + Pyruvate | cytosol | - | - | -
Pyridoxamine 5'-phosphate oxidase | H2O + O2 + Pyridoxamine 5'-phosphate -> Hydrogen peroxide + Ammonium + Pyridoxal 5'-phosphate | cytosol | 1.4.3.5 | WP_060668403.1 | -
Molybdopterin adenylyltransferase | ATP + H+ + Molybdopterin -> Adenylated molybdopterin + Diphosphate | cytosol | 2.7.7.75 | WP_060668359.1 | -
Bis-molybdenum cofactor synthase | Molybdenum cofactor + Adenylated molybdopterin -> AMP + Bis-molybdenum cofactor + Cu2+ | cytosol | - | WP_060668374.1 | -
Bis-molybdopterin guanine dinucleotide synthase (single GDP) | Bis-molybdenum cofactor + GTP + H+ -> Bis-molybdopterin mono-guanine dinucleotide + Diphosphate | cytosol | - | WP_047186279.1 or WP_083452542.1 or (WP_047186279.1 and WP_083452542.1) | -
Bis-molybdopterin guanine dinucleotide synthase | Bis-molybdopterin mono-guanine dinucleotide + GTP + H+ -> Bis-molybdopterin guanine dinucleotide + Diphosphate | cytosol | - | WP_047186279.1 or WP_083452542.1 or (WP_047186279.1 and WP_083452542.1) | -
Molybdenum cofactor synthase | 2 H+ + Molybdate + Adenylated molybdopterin -> AMP + Cu2+ + H2O + Molybdenum cofactor | cytosol | - | WP_060668374.1 | -
3,4-Dihydroxy-2-butanone-4-phosphate synthase | D-Ribulose 5-phosphate -> 3,4-dihydroxy-2-butanone 4-phosphate + Formate + H+ | cytosol | 4.1.99.12 | WP_047184524.1 or WP_047185741.1 | -
GTP cyclohydrolase I | GTP + H2O -> 2-Amino-4-hydroxy-6-(erythro-1,2,3-trihydroxypropyl)dihydropteridine triphosphate + Formate + H+ | cytosol | 3.5.4.16 | WP_047185086.1 or WP_060667878.1 | -
Dihydroneopterin triphosphate pyrophosphatase | 2-Amino-4-hydroxy-6-(erythro-1,2,3-trihydroxypropyl)dihydropteridine triphosphate + H2O -> Dihydroneopterin monophosphate + H+ + Diphosphate | cytosol | 3.6.1.67 | WP_047184589.1 or WP_047184994.1 or WP_060667579.1 or WP_060669339.1 | -
Dihydroneopterin monophosphate dephosphorylase | Dihydroneopterin monophosphate + H2O -> Dihydroneopterin + Phosphate | cytosol | 3.6.1.- | WP_047184994.1 or WP_060667579.1 | -
Dihydroneopterin aldolase reversible | Dihydroneopterin <-> 6-hydroxymethyl dihydropterin + Glycolaldehyde | cytosol | 4.1.2.25 | - | -
6-hydroxymethyl-dihydropterin pyrophosphokinase | 6-hydroxymethyl dihydropterin + ATP -> 6-hydroxymethyl-dihydropterin pyrophosphate + AMP + H+ | cytosol | 2.7.6.3 | WP_060668377.1 | -
GTP diphosphokinase | ATP + GTP -> AMP + Guanosine 3'-diphosphate 5'-triphosphate + H+ | cytosol | 2.7.6.5 | WP_047184934.1 or WP_060667933.1 or WP_060668596.1 | -
Guanosine 3'-diphosphate 5'-triphosphate 3'-diphosphatase | Guanosine 3'-diphosphate 5'-triphosphate + H2O -> GTP + Diphosphate | cytosol | 3.1.7.2 | - | -
Hydroxyethylthiazole kinase | 4-Methyl-5-(2-hydroxyethyl)-thiazole + ATP -> 4-Methyl-5-(2-phosphoethyl)-thiazole + ADP + H+ | cytosol | 2.7.1.50 | WP_060668180.1 | -
Thiamine-phosphate diphosphorylase | 2-Methyl-4-amino-5-hydroxymethylpyrimidine diphosphate + 4-Methyl-5-(2-phosphoethyl)-thiazole + H+ -> Diphosphate + Thiamin monophosphate | cytosol | 2.5.1.3 | WP_060668179.1 or WP_060668181.1 or WP_083452476.1 | -
Thiamine-phosphate kinase | ATP + Thiamin monophosphate -> ADP + Thiamine diphosphate | cytosol | 2.7.4.16 | - | -
Acidphosphatase | 2 H2O + Thiamine diphosphate -> H+ + 2 Phosphate + Thiamin | cytosol | 3.1.3.2 | - | -
Hydroxymethylpyrimidine kinase (ATP) | 4-Amino-5-hydroxymethyl-2-methylpyrimidine + ATP -> 4-Amino-2-methyl-5-phosphomethylpyrimidine + ADP + H+ | cytosol | 2.7.1.49 | WP_047186484.1 or WP_060668179.1 or WP_060669312.1 | -
Phosphomethylpyrimidine kinase | 4-Amino-2-methyl-5-phosphomethylpyrimidine + ATP -> 2-Methyl-4-amino-5-hydroxymethylpyrimidine diphosphate + ADP | cytosol | 2.7.4.7 | WP_047186484.1 or WP_060668179.1 or WP_060669312.1 | -
2-Methyl-4-amino-5-hydroxymethylpyrimidine diphosphatase | 2-Methyl-4-amino-5-hydroxymethylpyrimidine diphosphate + H2O -> 4-Amino-2-methyl-5-phosphomethylpyrimidine + H+ + Phosphate | cytosol | - | WP_047184776.1 or WP_060669122.1 | -
Isochorismate synthase | Chorismate <-> Isochorismate | cytosol | 5.4.4.2 | WP_060668740.1 | -
Isopentenyl-diphosphate D-isomerase | Isopentenyl diphosphate <-> Dimethylallyl diphosphate | cytosol | 5.3.3.2 | WP_060667812.1 | -
Dimethylallyltranstransferase | Dimethylallyl diphosphate + Isopentenyl diphosphate -> Geranyl diphosphate + Diphosphate | cytosol | 2.5.1.1 | WP_047183863.1 or WP_060668529.1 | -
Geranyltranstransferase | Geranyl diphosphate + Isopentenyl diphosphate -> Farnesyl diphosphate + Diphosphate | cytosol | 2.5.1.10 | WP_047183863.1 or WP_060668529.1 | -
Octaprenyl pyrophosphate synthase | Farnesyl diphosphate + 5 Isopentenyl diphosphate -> All-trans-Octaprenyl diphosphate + 5 Diphosphate | cytosol | 2.5.1.90 | - | -
1,4-dihydroxy-2-naphthoate octaprenyltransferase | 1,4-Dihydroxy-2-naphthoate + H+ + All-trans-Octaprenyl diphosphate -> 2-Demethylmenaquinol 8 + CO2 + Diphosphate | cytosol | 2.5.1.74 | - | -
Hydroxybenzoate octaprenyltransferase | 4-Hydroxybenzoate + All-trans-Octaprenyl diphosphate -> 3-Octaprenyl-4-hydroxybenzoate + Diphosphate | cytosol | 2.5.1.39 | - | -
Octaprenyl-hydroxybenzoate decarboxylase | 3-Octaprenyl-4-hydroxybenzoate + H+ -> 2-Octaprenylphenol + CO2 | cytosol | 4.1.1.98 | - | -
2-Octaprenylphenol hydroxylase | 2-Octaprenylphenol + 0.5 O2 -> 2-Octaprenyl-6-hydroxyphenol | cytosol | - | WP_060669033.1 | -
Undecaprenyl diphosphate synthase | Farnesyl diphosphate + 8 Isopentenyl diphosphate -> 8 Diphosphate + Undecaprenyl diphosphate | cytosol | 2.5.1, 2.5.1.31, 2.5.1. | WP_047186075.1 | -
3-methyl-2-oxobutanoate hydroxymethyltransferase | 3-Methyl-2-oxobutanoate + H2O + 5,10-Methylenetetrahydrofolate -> 2-Dehydropantoate + 5,6,7,8-Tetrahydrofolate | cytosol | 2.1.2.11 | - | -
2-dehydropantoate 2-reductase | 2-Dehydropantoate + H+ + Nicotinamide adenine dinucleotide phosphate - reduced -> Nicotinamide adenine dinucleotide phosphate + (R)-Pantoate | cytosol | 1.1.1.169 | WP_060667591.1 or WP_083452625.1 | -
Pantothenate synthase | Beta-Alanine + ATP + (R)-Pantoate -> AMP + H+ + (R)-Pantothenate + Diphosphate | cytosol | 6.3.2.1 | - | -
Pantothenate kinase | ATP + (R)-Pantothenate -> D-4'-Phosphopantothenate + ADP + H+ | cytosol | 2.7.1.33 | WP_047186931.1 or WP_060667727.1 | -
NAD diphosphatase | H2O + Nicotinamide adenine dinucleotide -> AMP + 2 H+ + NMN | cytosol | 3.6.1.9 | WP_060668986.1 | -
Nicotinamide-nucleotide adenylyltransferase | ATP + H+ + NMN -> Nicotinamide adenine dinucleotide + Diphosphate | cytosol | 2.7.7.18 | WP_047183771.1 | -
NAD kinase | ATP + Nicotinamide adenine dinucleotide -> ADP + H+ + Nicotinamide adenine dinucleotide phosphate | cytosol | 2.7.1.23 | WP_047184462.1 | -
NADP phosphatase | H2O + Nicotinamide adenine dinucleotide phosphate -> Nicotinamide adenine dinucleotide + Phosphate | cytosol | 3.1.3.- | - | -
NAD synthase (nh3) | ATP + Deamino-NAD+ + Ammonium -> AMP + H+ + Nicotinamide adenine dinucleotide + Diphosphate | cytosol | 6.3.1.5 | WP_060667944.1 or WP_083452487.1 | -
Nicotinamidase | H2O + Nicotinamide -> Nicotinate + Ammonium | cytosol | 3.5.1.19 | WP_083452654.1 | -
Phosphopantothenoylcysteine decarboxylase | N-((R)-4-Phosphopantothenoyl)-L-cysteine + H+ -> CO2 + Pantetheine 4'-phosphate | cytosol | 4.1.1.36 | WP_047185999.1 | -
Pantetheine-phosphate adenylyltransferase | ATP + H+ + Pantetheine 4'-phosphate -> Dephospho-CoA + Diphosphate | cytosol | 2.7.7.3 | WP_060669217.1 | -
Dephospho-CoA kinase | ATP + Dephospho-CoA -> ADP + Coenzyme A + H+ | cytosol | 2.7.1.24 | WP_060668948.1 | -
Ribosylnicotinamide kinase | ATP + N Ribosylnicotinamide C11H15N2O5 -> ADP + H+ + NMN | cytosol | 2.7.1.22 | WP_083452551.1 | -
O-succinylbenzoate-CoA synthase | 2-Succinyl-6-hydroxy-2,4-cyclohexadiene-1-carboxylate -> H2O + O-Succinylbenzoate | cytosol | 4.2.1.113 | WP_060667524.1 | -
O-succinylbenzoate-CoA ligase | ATP + Coenzyme A + O-Succinylbenzoate -> AMP + Diphosphate + O-Succinylbenzoyl-CoA | cytosol | 6.2.1.26 | WP_047184592.1 | -
1,4-dihydroxy-2-napthoyl-CoA synthase | H+ + O-Succinylbenzoyl-CoA -> 1,4-dihydroxy-2-napthoyl-CoA + H2O | cytosol | - | - | -
1,4-dihydroxy-2-napthoyl-CoA thioesterase | 1,4-dihydroxy-2-napthoyl-CoA + H2O -> Coenzyme A + 1,4-Dihydroxy-2-naphthoate + H+ | cytosol | - | WP_060669203.1 | -
Iron-sulfur cluster damage (peroxide, spontaneous) | 2 [4Fe-4S] iron-sulfur cluster + 2 H+ + Hydrogen peroxide -> 2 [3Fe-4S] damaged iron-sulfur cluster + 2 Fe3+ + 2 H2O | cytosol | - | none (spontaneous) | -
Iron-sulfur cluster repair | [3Fe-4S] damaged iron-sulfur cluster + Fe2+ -> [4Fe-4S] iron-sulfur cluster | cytosol | - | WP_060668442.1 | -

Genes: WP_047184776.1, WP_060669122.1, WP_047183671.1, WP_060667923.1, WP_060668928.1, WP_047184523.1, WP_060668374.1, WP_047186279.1, WP_083452542.1, WP_047186284.1, WP_060668362.1, WP_060668331.1, WP_047184524.1, WP_047185741.1, WP_060668511.1, WP_060667877.1, WP_060669203.1, WP_047186922.1, WP_047183863.1, WP_060668529.1, WP_047184994.1, WP_060667579.1, WP_047184589.1, WP_060669339.1, WP_060668948.1, WP_060667591.1, WP_083452625.1, WP_060668442.1, WP_060667959.1, WP_047186837.1, WP_060669175.1, WP_060669264.1, WP_060669319.1, WP_060667952.1, WP_060669230.1, WP_047185924.1, WP_047185086.1, WP_060667878.1, WP_047184934.1, WP_060667933.1, WP_060668596.1, WP_060668180.1, WP_060667954.1, WP_047186484.1, WP_060668179.1, WP_060669312.1, WP_060668377.1, WP_060668740.1, WP_047185416.1, WP_060667928.1, WP_060667812.1, WP_060668359.1, WP_060667651.1, WP_060668986.1, WP_047184462.1, WP_060667944.1, WP_083452487.1, WP_047183771.1, WP_083452654.1, WP_060669033.1, WP_047186931.1, WP_060667727.1, WP_047183707.1, WP_047185999.1, WP_060668182.1, WP_083452455.1, WP_060669217.1, WP_060668403.1, WP_060668444.1, WP_060668445.1, WP_083452551.1, WP_047184592.1, WP_060667524.1, WP_060668181.1, WP_083452476.1, WP_047186075.1, WP_060667953.1, WP_047186732.1

Subsystem: Cofactor and Prosthetic Group Biosynthesis